Nucleotide salvage pathway in Lactobacillus paracasei T71499
Subsystem of AGORA2 Lactobacillus paracasei T71499, a genome-scale metabolic model of Lactobacillus paracasei T71499, version 2.01. It holds 4 reactions and 7 genes.
Reactions are grouped by the subsystem they have in other AGORA2 strains.

- Adenine + 5-Phospho-alpha-D-ribose 1-diphosphate -> AMP + Diphosphate in the cytoplasm. Adenine Phosphoribosyltransferase (EC 2.4.2.7, 2.4.2.8), encoded by WP_003565731.1 or LCAT71499_RS06255. Rhea 16612; KEGG R00190; MetaNetX MNXR95482.
- Guanine + 5-Phospho-alpha-D-ribose 1-diphosphate -> GMP + Diphosphate in the cytoplasm. Guanine Phosphoribosyltransferase (EC 2.4.2.22, 2.4.2.7, 2.4.2.8), encoded by LCAT71499_RS01935. Rhea 25427; KEGG R01229; MetaNetX MNXR100409.
- Hypoxanthine + 5-Phospho-alpha-D-ribose 1-diphosphate -> IMP + Diphosphate in the cytoplasm. Hypoxanthine Phosphoribosyltransferase (Hypoxanthine) (EC 2.4.2.8), encoded by LCAT71499_RS01935. Rhea 17976; KEGG R01132; MetaNetX MNXR100752.
- 5-Phospho-alpha-D-ribose 1-diphosphate + uracil -> Diphosphate + UMP in the cytoplasm. uracil phosphoribosyltransferase (EC 2.4.2.9), encoded by (WP_003564957.1 or LCAT71499_RS06715 or LCAT71499_RS08270 or WP_003565966.1) and LCAT71499_RS06715. KEGG R00966; MetaNetX MNXR105142.